Transport, Inner Membrane in Streptococcus gordonii str Challis substr CH1
Subsystem of EMBL GEMs Streptococcus gordonii str Challis substr CH1, a genome-scale metabolic model of Streptococcus gordonii str Challis substr CH1. It holds 46 reactions and 19 genes.
The model file names no subsystems; reactions are grouped by the subsystem or pathway that their identifiers have in BiGG, VMH, KEGG or MetaCyc, so a group may be only a fragment of its pathway.

- 1,2-Diacyl-sn-glycerol (ditetradecanoyl, n-C14:0) [periplasm] → 1,2-Diacyl-sn-glycerol (ditetradecanoyl, n-C14:0) [cytosol]. 1,2 diacylglycerol transport via flipping (periplasm to cytoplasm, n-C14:0), no gene assigned.
- ATP [cytosol] + H2O [cytosol] + 1,4-alpha-D-glucan [periplasm] → 1,4-alpha-D-glucan [cytosol] + ADP [cytosol] + H+ [cytosol] + Phosphate [cytosol]. 1,4-alpha-D-glucan transport via ABC system (periplasm), no gene assigned.
- 2-Acyl-sn-glycero-3-phosphoethanolamine (n-C12:0) [periplasm] → 2-Acyl-sn-glycero-3-phosphoethanolamine (n-C12:0) [cytosol]. 2-Acyl-sn-glycero-3-phosphoethanolamine (n-C12:0) transporter via facilitated diffusion (periplasm), no gene assigned.
- 2-Acyl-sn-glycero-3-phosphoethanolamine (n-C14:0) [periplasm] → 2-Acyl-sn-glycero-3-phosphoethanolamine (n-C14:0) [cytosol]. 2-Acyl-sn-glycero-3-phosphoethanolamine (n-C14:0) transporter via facilitated diffusion (periplasm), no gene assigned.
- 2-Acyl-sn-glycero-3-phosphoethanolamine (n-C14:1) [periplasm] → 2-Acyl-sn-glycero-3-phosphoethanolamine (n-C14:1) [cytosol]. 2-Acyl-sn-glycero-3-phosphoethanolamine (n-C14:1) transporter via facilitated diffusion (periplasm), no gene assigned.
- 2-Acyl-sn-glycero-3-phosphoethanolamine (n-C18:0) [periplasm] → 2-Acyl-sn-glycero-3-phosphoethanolamine (n-C18:0) [cytosol]. 2-Acyl-sn-glycero-3-phosphoethanolamine (n-C18:0) transporter via facilitated diffusion (periplasm), no gene assigned.
- 2-Acyl-sn-glycero-3-phosphoglycerol (n-C12:0) [periplasm] → 2-Acyl-sn-glycero-3-phosphoglycerol (n-C12:0) [cytosol]. 2-Acyl-sn-glycero-3-phosphoglycerol (n-C12:0) transporter via facilitated diffusion (periplasm), no gene assigned.
- 2-Acyl-sn-glycero-3-phosphoglycerol (n-C14:0) [periplasm] → 2-Acyl-sn-glycero-3-phosphoglycerol (n-C14:0) [cytosol]. 2-Acyl-sn-glycero-3-phosphoglycerol (n-C14:0) transporter via facilitated diffusion (periplasm), no gene assigned.
- 2-Acyl-sn-glycero-3-phosphoglycerol (n-C16:1) [periplasm] → 2-Acyl-sn-glycero-3-phosphoglycerol (n-C16:1) [cytosol]. 2-Acyl-sn-glycero-3-phosphoglycerol (n-C16:1) transporter via facilitated diffusion (periplasm), no gene assigned.
- H+ [periplasm] + 4-Hydroxyphenylacetate [periplasm] → H+ [cytosol] + 4-Hydroxyphenylacetate [cytosol]. 4 hydroxyphenylacetate transport in via proton symport periplasm, encoded by WP_012000532.1.
- 5-Dehydro-D-gluconate [periplasm] + H+ [periplasm] ⇌ 5-Dehydro-D-gluconate [cytosol] + H+ [cytosol]. 5-Dehydro-D-gluconate transport via proton symport, reversible (periplasm), no gene assigned.
- Adenine [periplasm] + H+ [periplasm] ⇌ Adenine [cytosol] + H+ [cytosol]. Adenine transport via proton symport (reversible) (periplasm), encoded by WP_012000036.1.
- ATP [cytosol] + H2O [cytosol] + L-Arginine [periplasm] → ADP [cytosol] + L-Arginine [cytosol] + H+ [cytosol] + Phosphate [cytosol]. L-arginine transport via ABC system (periplasm) (EC 3.6.3.21), encoded by WP_012000449.1 and WP_012000450.1.
- Agmatine [cytosol] + L-Arginine [periplasm] ⇌ L-Arginine [cytosol] + Agmatine [periplasm]. Arginine/agmatine antiport (periplasm), encoded by WP_012130844.1.
- L-Aspartate [periplasm] + H+ [periplasm] → L-Aspartate [cytosol] + H+ [cytosol]. L-aspartate transport in via proton symport (periplasm), encoded by WP_011999895.1.
- ATP [cytosol] + H2O [cytosol] + Calcium [periplasm] → ADP [cytosol] + Calcium [cytosol] + H+ [cytosol] + Phosphate [cytosol]. Calcium transport via ABC system (periplasm) (EC 3.6.3.8), encoded by WP_012130536.1.
- L-Carnitine [periplasm] + H+ [periplasm] ⇌ L-Carnitine [cytosol] + H+ [cytosol]. L-carnitine outward transport (H+ antiport), no gene assigned.
- ATP [cytosol] + L-Cysteine [cytosol] + H2O [cytosol] → ADP [cytosol] + H+ [cytosol] + Phosphate [cytosol] + L-Cysteine [periplasm]. L-cysteine export via ABC system (cytoplasm to periplasm) (EC 3.6.3.21), encoded by WP_011999970.1 and WP_041789540.1.
- H+ [periplasm] + D Arabinose [cytosol] → H+ [cytosol] + D Arabinose [periplasm]. D-arabinose transport via proton antiport (periplasm), encoded by WP_012130885.1.
- Enterochelin [cytosol] + H+ [periplasm] → H+ [cytosol] + Enterochelin [periplasm]. Enterochelin transport (secretion), encoded by WP_011999998.1.
- ATP [cytosol] + H2O [cytosol] + Glycerophosphoglycerol [periplasm] → ADP [cytosol] + Glycerophosphoglycerol [cytosol] + H+ [cytosol] + Phosphate [cytosol]. Sn-glycerol-3-phosphoglycerol transport via ABC system (periplasm), no gene assigned.
- L-Glutamate [periplasm] + H+ [periplasm] ⇌ L-Glutamate [cytosol] + H+ [cytosol]. L-glutamate transport via proton symport, reversible (periplasm), encoded by WP_011999895.1.
- Glycerol [cytosol] ⇌ Glycerol [periplasm]. Glycerol transport via channel (periplasm), spontaneous (no gene).
- Guanine [periplasm] + H+ [periplasm] → Guanine [cytosol] + H+ [cytosol]. Guanine transport in via proton symport (periplasm), encoded by WP_012000036.1.
- H2O [periplasm] ⇌ H2O [cytosol]. H2O transport via diffusion (periplasm), encoded by WP_011999862.1 (can also be spontaneous).
- H+ [periplasm] + Hypoxanthine [periplasm] → H+ [cytosol] + Hypoxanthine [cytosol]. Hypoxanthine transport in via proton symport (periplasm), encoded by WP_012000036.1.
- Hypoxanthine [periplasm] ⇌ Hypoxanthine [cytosol]. Hypoxanthine transport (periplasm), no gene assigned.
- ATP [cytosol] + H2O [cytosol] + L-Lysine [periplasm] → ADP [cytosol] + H+ [cytosol] + L-Lysine [cytosol] + Phosphate [cytosol]. L-lysine transport via ABC system (periplasm) (EC 3.6.3.21), encoded by WP_012000449.1 and WP_012000450.1.
- Melibiose [cytosol] + H+ [periplasm] → H+ [cytosol] + Melibiose [periplasm]. Melibiose transport in via antiport (periplasm), no gene assigned.
- NMN [periplasm] → NMN [cytosol]. NMN permease (periplasm), encoded by WP_012130974.1.
- ATP [cytosol] + H2O [cytosol] + Phosphatidylethanolamine (didodecanoyl, n-C12:0) [cytosol] → ADP [cytosol] + H+ [cytosol] + Phosphate [cytosol] + Phosphatidylethanolamine (didodecanoyl, n-C12:0) [periplasm]. Phosphatidylethanolamine transport via ABC system (n-C12:0, periplasm), encoded by WP_012000589.1.
- ATP [cytosol] + H2O [cytosol] + Phosphatidylethanolamine (ditetradecanoyl, n-C14:0) [cytosol] → ADP [cytosol] + H+ [cytosol] + Phosphate [cytosol] + Phosphatidylethanolamine (ditetradecanoyl, n-C14:0) [periplasm]. Phosphatidylethanolamine transport via ABC system (n-C14:0, periplasm), encoded by WP_012000589.1.
- ATP [cytosol] + H2O [cytosol] + Phosphatidylethanolamine (ditetradec-7-enoyl, n-C14:1) [cytosol] → ADP [cytosol] + H+ [cytosol] + Phosphate [cytosol] + Phosphatidylethanolamine (ditetradec-7-enoyl, n-C14:1) [periplasm]. Phosphatidylethanolamine transport via ABC system (n-C14:1, periplasm), encoded by WP_012000589.1.
- ATP [cytosol] + H2O [cytosol] + Phosphatidylethanolamine (dihexadecanoyl, n-C16:0) [cytosol] → ADP [cytosol] + H+ [cytosol] + Phosphate [cytosol] + Phosphatidylethanolamine (dihexadecanoyl, n-C16:0) [periplasm]. Phosphatidylethanolamine transport via ABC system (n-C16:0, periplasm), encoded by WP_012000589.1.
- ATP [cytosol] + H2O [cytosol] + Phosphatidylethanolamine (dioctadecanoyl, n-C18:0) [cytosol] → ADP [cytosol] + H+ [cytosol] + Phosphate [cytosol] + Phosphatidylethanolamine (dioctadecanoyl, n-C18:0) [periplasm]. Phosphatidylethanolamine transport via ABC system (n-C18:0, periplasm), encoded by WP_012000589.1.
- ATP [cytosol] + H2O [cytosol] + Phosphatidylglycerol (didodecanoyl, n-C12:0) [cytosol] → ADP [cytosol] + H+ [cytosol] + Phosphate [cytosol] + Phosphatidylglycerol (didodecanoyl, n-C12:0) [periplasm]. Phosphatidylglycerol transport via ABC system (n-C12:0, periplasm), encoded by WP_012000589.1.
- ATP [cytosol] + H2O [cytosol] + Phosphatidylglycerol (ditetradecanoyl, n-C14:0) [cytosol] → ADP [cytosol] + H+ [cytosol] + Phosphate [cytosol] + Phosphatidylglycerol (ditetradecanoyl, n-C14:0) [periplasm]. Phosphatidylglycerol transport via ABC system (n-C14:0, periplasm), encoded by WP_012000589.1.
- ATP [cytosol] + H2O [cytosol] + Phosphatidylglycerol (dihexadecanoyl, n-C16:0) [cytosol] → ADP [cytosol] + H+ [cytosol] + Phosphate [cytosol] + Phosphatidylglycerol (dihexadecanoyl, n-C16:0) [periplasm]. Phosphatidylglycerol transport via ABC system (n-C16:0, periplasm), encoded by WP_012000589.1.
- ATP [cytosol] + H2O [cytosol] + Phosphatidylglycerol (dihexadec-9-enoyl, n-C16:1) [cytosol] → ADP [cytosol] + H+ [cytosol] + Phosphate [cytosol] + Phosphatidylglycerol (dihexadec-9-enoyl, n-C16:1) [periplasm]. Phosphatidylglycerol transport via ABC system (n-C16:1, periplasm), encoded by WP_012000589.1.
- ATP [cytosol] + H2O [cytosol] + Putrescine [periplasm] → ADP [cytosol] + H+ [cytosol] + Phosphate [cytosol] + Putrescine [cytosol]. Putrescine transport via ABC system (periplasm) (EC 3.6.3.31), encoded by WP_012130572.1.
- Sodium [periplasm] + L-Serine [periplasm] → Sodium [cytosol] + L-Serine [cytosol]. L-serine via sodium symport (periplasm), encoded by WP_011999800.1.
- Phosphoenolpyruvate [cytosol] + Sucrose [periplasm] → Pyruvate [cytosol] + Sucrose 6-phosphate [cytosol]. Sucrose transport via PEP:Pyr  (periplasm), encoded by WP_012130883.1.
- Sodium [periplasm] + L-Threonine [periplasm] → Sodium [cytosol] + L-Threonine [cytosol]. L-threonine  via sodium symport (periplasm), encoded by WP_011999800.1.
- H+ [periplasm] + 4-Hydroxybenzoate [periplasm] ⇌ 4-Hydroxybenzoate [cytosol] + H+ [cytosol]. UHBZ1t LPAREN pp RPAREN, encoded by WP_012000408.1.
- ATP [cytosol] + Reduced glutathione [cytosol] + H2O [cytosol] → ADP [cytosol] + H+ [cytosol] + Phosphate [cytosol] + Reduced glutathione [periplasm]. Glutathione export via ABC system (cytoplasm to periplasm), encoded by WP_012000383.1 or (WP_011999970.1 and WP_041789540.1).
- ATP [cytosol] + H2O [cytosol] + Reduced glutathione [periplasm] → ADP [cytosol] + Reduced glutathione [cytosol] + H+ [cytosol] + Phosphate [cytosol]. Reduced glutathione via ABC system (periplasm), no gene assigned.

Genes: WP_012000532.1, WP_012000036.1, WP_012000449.1, WP_012000450.1, WP_012130844.1, WP_011999895.1, WP_012130536.1, WP_011999970.1, WP_041789540.1, WP_012130885.1, WP_011999998.1, WP_012000383.1, WP_011999862.1, WP_012130974.1, WP_012000589.1, WP_012130572.1, WP_011999800.1, WP_012130883.1, WP_012000408.1